One subsystem of KBase model GCF_000283575.1, a genome-scale metabolic model of Oscillibacter valericigenes Sjm18-20: 5 reactions and 4 genes.
The model file names no subsystems; reactions are grouped by the subsystem or pathway that their identifiers have in BiGG, VMH, KEGG or MetaCyc, so a group may be only a fragment of its pathway.

reaction | equation | compartment | EC | gene rule | PMID
(S)-malate:NAD+ oxidoreductase | NAD + L-Malate ⇌ NADH + Oxaloacetate + H+ | cytosol | 1.1.1.299, 1.1.1.37 | OBV_RS20135 | -
acetyl-CoA:oxaloacetate C-acetyltransferase (thioester-hydrolysing) | H2O + Acetyl-CoA + Oxaloacetate → CoA + H+ + Citrate | cytosol | 2.3.3.1, 2.3.3.16, 2.3.3.3 | OBV_RS13480 | -
(S)-malate hydro-lyase (fumarate-forming) | L-Malate ⇌ H2O + Fumarate | cytosol | 4.2.1.2 | OBV_RS17135 | -
Isocitrate:NADP+ oxidoreductase (decarboxylating) | NADP + Isocitrate ⇌ NADPH + H+ + Oxalosuccinate | cytosol | 1.1.1.42 | OBV_RS15520 | -
oxalosuccinate carboxy-lyase (2-oxoglutarate-forming) | H+ + Oxalosuccinate → CO2 + 2-Oxoglutarate | cytosol | 1.1.1.42, 4.1.1.- | OBV_RS15520 | -

Subsystem: Citrate cycle (TCA cycle)